Path2Models BMID000000141334: Valine, leucine and isoleucine biosynthesis
Organism: Fusobacterium nucleatum subsp. nucleatum (strain ATCC 25586 / CIP 101130 / JCM 8532 / LMG 13131)
1 reaction and 1 gene.
The model assigns no subsystems; reactions are grouped by the KEGG pathway of their KEGG reaction, so a group may be only a fragment of its pathway. Arrows are two-way because the pipeline did not curate directions.

reaction | equation | compartment | EC | gene rule | PMID
MNXR5058_i: L-threonine ammonia-lyase (2-oxobutanoate-forming) | NH4(+) + 2-oxobutanoate <=> L-threonine zwitterion | intracellular | 4.3.1.19 | FN1411 | -